A KEGG organism pathway
Organism: Georgenia phoenicis (Prokaryotes > Bacteria > Actinomycetota > Georgenia)
Derived from the reference map by orthology, which does not show that the pathway is active here.
Only part of this genome's gene assignments is listed here.

Reactions
* (2S,4S)-4-Hydroxy-2,3,4,5-tetrahydrodipicolinate => 2,3,4,5-Tetrahydrodipicolinate. 2,3,4,5-Tetrahydrodipicolinate + NAD+ + H2O <=> (2S,4S)-4-Hydroxy-2,3,4,5-tetrahydrodipicolinate + NADH + H+ (R04198, EC 1.17.1.8). Catalysed by 4-hydroxy-tetrahydrodipicolinate reductase: dapB (AA0005_13220).
* (2S,4S)-4-Hydroxy-2,3,4,5-tetrahydrodipicolinate => 2,3,4,5-Tetrahydrodipicolinate. 2,3,4,5-Tetrahydrodipicolinate + NADP+ + H2O <=> (2S,4S)-4-Hydroxy-2,3,4,5-tetrahydrodipicolinate + NADPH + H+ (R04199, EC 1.17.1.8). Catalysed by 4-hydroxy-tetrahydrodipicolinate reductase: dapB.
* LL-2,6-Diaminoheptanedioate <=> meso-2,6-Diaminoheptanedioate (R02735, EC 5.1.1.7). Catalysed by diaminopimelate epimerase: dapF (AA0005_12765).
* 2,3,4,5-Tetrahydrodipicolinate => N-Succinyl-2-L-amino-6-oxoheptanedioate. Succinyl-CoA + 2,3,4,5-Tetrahydrodipicolinate + H2O <=> CoA + N-Succinyl-2-L-amino-6-oxoheptanedioate (R04365, EC 2.3.1.117). Catalysed by 2,3,4,5-tetrahydropyridine-2,6-dicarboxylate N-succinyltransferase: dapD (AA0005_15835).
* N-Acetyl-L-glutamate 5-phosphate => N-Acetyl-L-glutamate 5-semialdehyde. N-Acetyl-L-glutamate 5-semialdehyde + Orthophosphate + NADP+ <=> N-Acetyl-L-glutamate 5-phosphate + NADPH + H+ (R03443, EC 1.2.1.38). Catalysed by N-acetyl-gamma-glutamyl-phosphate reductase: argC (AA0005_12320).
* 2-Dehydro-3-deoxy-D-arabino-heptonate 7-phosphate => 3-Dehydroquinate. 2-Dehydro-3-deoxy-D-arabino-heptonate 7-phosphate <=> 3-Dehydroquinate + Orthophosphate (R03083, EC 4.2.3.4). Catalysed by 3-dehydroquinate synthase: aroB (AA0005_09545).
* Phosphoenolpyruvate => Pyruvate. ATP + Pyruvate <=> ADP + Phosphoenolpyruvate (R00200, EC 2.7.1.40). Catalysed by pyruvate kinase: pyk (AA0005_09580).
* L-Threonine => 2-Oxobutanoate. L-Threonine <=> 2-Oxobutanoate + Ammonia (R00996, EC 4.3.1.19). Catalysed by threonine dehydratase: ilvA (AA0005_16145).
* L-Methionine => S-Adenosyl-L-methionine. Orthophosphate + Diphosphate + S-Adenosyl-L-methionine <=> ATP + L-Methionine + H2O (R00177, EC 2.5.1.6). Catalysed by S-adenosylmethionine synthetase: metK (AA0005_10605).
* S-Adenosyl-L-homocysteine => S-Ribosyl-L-homocysteine. S-Adenosyl-L-homocysteine + H2O <=> S-Ribosyl-L-homocysteine + Adenine (R00194, EC 3.2.2.9). Catalysed by adenosylhomocysteine nucleosidase: mtnN (AA0005_01380).
* L-Serine => Pyruvate. L-Serine <=> Pyruvate + Ammonia (R00220, EC 4.3.1.19). Catalysed by threonine dehydratase: ilvA.

This pathway is Biosynthesis of amino acids - Georgenia phoenicis.
KEGG pathway gpe01230
Class: Pathway map

Modules complete in this genome
* Isoleucine biosynthesis, threonine => 2-oxobutanoate => isoleucine (M00570)
